Pathway: Nucleotide metabolism - Pseudoalteromonas sp. PS1M3
KEGG pathway psps01232
Organism: Pseudoalteromonas sp. PS1M3 (Prokaryotes > Bacteria > other Gammaproteobacteria > Pseudoalteromonas)
Projected from a reference pathway through KEGG orthologs, so not all of it need apply to this organism.
Only part of this genome's gene assignments is listed here.
Class: Pathway map

[Guanine ribonucleotide biosynthesis, IMP => GDP,GTP (module M00050, complete in this genome)]
1) IMP => Xanthosine 5'-phosphate. IMP + NAD+ + H2O <=> Xanthosine 5'-phosphate + NADH + H+ (R01130, EC 1.1.1.205). Catalysed by IMP dehydrogenase: guaB (PS1M3_24490).
2) Xanthosine 5'-phosphate => GMP. ATP + Xanthosine 5'-phosphate + Ammonia <=> AMP + Diphosphate + GMP (R01230, EC 6.3.5.2). Catalysed by GMP synthase (glutamine-hydrolysing): guaA_2 (PS1M3_24480). Alternatively: ATP + Xanthosine 5'-phosphate + L-Glutamine + H2O <=> AMP + Diphosphate + GMP + L-Glutamate (R01231, EC 6.3.5.2). Catalysed by GMP synthase (glutamine-hydrolysing): guaA_2.
3) GMP <=> GDP. ATP + GMP <=> ADP + GDP (R00332, EC 2.7.4.8). Catalysed by guanylate kinase: gmk (PS1M3_02590).
4) GDP <=> GTP. ATP + GDP <=> ADP + GTP (R00330, EC 2.7.4.6). Catalysed by nucleoside-diphosphate kinase: ndk (PS1M3_34600).

[Pyrimidine ribonucleotide biosynthesis, UMP => UDP/UTP,CDP/CTP (module M00052, complete in this genome)]
1) UMP <=> UDP. ATP + UMP <=> ADP + UDP (R00158, EC 2.7.4.22). Catalysed by uridylate kinase: pyrH (PS1M3_09910).
2) UDP <=> UTP. ATP + UDP <=> ADP + UTP (R00156, EC 2.7.4.6). Catalysed by nucleoside-diphosphate kinase: ndk.
3) UTP => CTP. ATP + UTP + Ammonia <=> ADP + Orthophosphate + CTP (R00571, EC 6.3.4.2). Catalysed by CTP synthase: pyrG (PS1M3_23610). Alternatively: ATP + UTP + L-Glutamine + H2O <=> ADP + Orthophosphate + CTP + L-Glutamate (R00573, EC 6.3.4.2). Catalysed by CTP synthase: pyrG.
4) CTP <=> CDP. ATP + CDP <=> ADP + CTP (R00570, EC 2.7.4.6). Catalysed by nucleoside-diphosphate kinase: ndk.

[Adenine ribonucleotide biosynthesis, IMP => ADP,ATP (module M00049, complete in this genome)]
1) IMP => N6-(1,2-Dicarboxyethyl)-AMP. GTP + IMP + L-Aspartate <=> GDP + Orthophosphate + N6-(1,2-Dicarboxyethyl)-AMP (R01135, EC 6.3.4.4). Catalysed by adenylosuccinate synthase: purA (PS1M3_29670).
2) N6-(1,2-Dicarboxyethyl)-AMP => AMP. Reaction R01083.
3) AMP <=> ADP. ATP + AMP <=> 2 ADP (R00127, EC 2.7.4.3). Catalysed by adenylate kinase: adk (PS1M3_18780).
4) ADP <=> ATP. ATP + NDP <=> ADP + Nucleoside triphosphate (R00331, EC 2.7.4.6). Catalysed by nucleoside-diphosphate kinase: ndk.

[Deoxyribonucleotide biosynthesis, ADP/GDP/CDP/UDP => dATP/dGTP/dCTP/dUTP (module M00053, partly present)]
1) ADP => dADP. Reaction R02017.
2) dADP <=> dATP. ATP + dADP <=> ADP + dATP (R01137, EC 2.7.4.6). Catalysed by nucleoside-diphosphate kinase: ndk.
3) New starting compound: GDP => dGDP. Reaction R02019.
4) dGDP <=> dGTP. ATP + dGDP <=> ADP + dGTP (R01857, EC 2.7.4.6). Catalysed by nucleoside-diphosphate kinase: ndk.
5) New starting compound: CDP => dCDP. Reaction R02024.
6) dCDP <=> dCTP. ATP + dCDP <=> ADP + dCTP (R02326, EC 2.7.4.6). Catalysed by nucleoside-diphosphate kinase: ndk.
7) New starting compound: UDP <=> dUDP. Reaction R02018.
8) dUDP <=> dUTP. ATP + dUDP <=> ADP + dUTP (R02331, EC 2.7.4.6). Catalysed by nucleoside-diphosphate kinase: ndk.

[Pyrimidine deoxyribonucleotide biosynthesis, UDP => dTTP (module M00938, partly present)]
1) UDP <=> dUDP. Reaction R02018.
2) dUDP <=> dUTP. Reaction R02331 (ndk), as in step 8 of module M00053.
3) dUTP => dUMP. Reaction R02100.
4) dUMP => dTMP. dUMP + 5,10-Methylenetetrahydrofolate <=> Dihydrofolate + dTMP (R02101, EC 2.1.1.45). Catalysed by thymidylate synthase: thyA (PS1M3_23540).
5) dTMP => dTDP. ATP + dTMP <=> ADP + dTDP (R02094, EC 2.7.4.9). Catalysed by dTMP kinase: tmk (PS1M3_12450).
6) dTDP <=> dTTP. ATP + dTDP <=> ADP + dTTP (R02093, EC 2.7.4.6). Catalysed by nucleoside-diphosphate kinase: ndk.

[Adenine ribonucleotide degradation, AMP => Urate (module M00958, partly present)]
1) AMP => IMP. Reaction R00181.
2) IMP => Inosine. IMP + H2O <=> Inosine + Orthophosphate (R01126, EC 3.1.3.5, 3.1.3.-). Catalysed by 5'/3'-nucleotidase: surE (PS1M3_24150); GMP/IMP 5'-nucleotidase: PS1M3_31160.
3) From the substrate of step 1: AMP => Adenosine. AMP + H2O <=> Adenosine + Orthophosphate (R00183, EC 3.1.3.5). Catalysed by 5'/3'-nucleotidase: surE.
4) Adenosine => Inosine. Adenosine + H2O <=> Inosine + Ammonia (R01560, EC 3.5.4.4). Catalysed by adenosine deaminase: add (PS1M3_31400).
5) Inosine <=> Hypoxanthine. Inosine + Orthophosphate <=> Hypoxanthine + alpha-D-Ribose 1-phosphate (R01863, EC 2.4.2.1). Catalysed by purine-nucleoside phosphorylase: deoD-2 (PS1M3_33820).
6) Hypoxanthine => Xanthine. Reaction R01768 or R01769.
7) Xanthine => Urate. Reaction R02103 or R02107.

[Guanine ribonucleotide degradation, GMP => Urate (module M00959, partly present)]
1) GMP => Guanosine. GMP + H2O <=> Guanosine + Orthophosphate (R01227, EC 3.1.3.5, 3.1.3.-). Catalysed by 5'/3'-nucleotidase: surE; GMP/IMP 5'-nucleotidase: PS1M3_31160.
2) Guanosine <=> Guanine. Guanosine + Orthophosphate <=> Guanine + alpha-D-Ribose 1-phosphate (R02147, EC 2.4.2.1). Catalysed by purine-nucleoside phosphorylase: deoD-2.
3) Guanine => Xanthine. Reaction R01676.
4) Xanthine => Urate. Reaction R02103 or R02107.

[Further reactions]
  Adenine <=> AMP. AMP + Diphosphate <=> Adenine + 5-Phospho-alpha-D-ribose 1-diphosphate (R00190, EC 2.4.2.7). Catalysed by adenine phosphoribosyltransferase: apt (PS1M3_19450).
  dGMP => Deoxyguanosine. dGMP + H2O <=> Deoxyguanosine + Orthophosphate (R01968, EC 3.1.3.5). Catalysed by 5'/3'-nucleotidase: surE.
  Deoxyguanosine <=> Guanine. Deoxyguanosine + Orthophosphate <=> Guanine + 2-Deoxy-D-ribose 1-phosphate (R01969, EC 2.4.2.1). Catalysed by purine-nucleoside phosphorylase: deoD-2.
  dGMP <=> dGDP. ATP + dGMP <=> ADP + dGDP (R02090, EC 2.7.4.8). Catalysed by guanylate kinase: gmk.
  Uracil => UMP. UMP + Diphosphate <=> Uracil + 5-Phospho-alpha-D-ribose 1-diphosphate (R00966, EC 2.4.2.9). Catalysed by uracil phosphoribosyltransferase: upp (PS1M3_37100).
  UMP => Uridine. UMP + H2O <=> Uridine + Orthophosphate (R00963, EC 3.1.3.5, 3.1.3.-). Catalysed by 5'/3'-nucleotidase: surE; pyrimidine 5'-nucleotidase: yjjG (PS1M3_05450).
  Uridine => UMP. ATP + Uridine <=> ADP + UMP (R00964, EC 2.7.1.48). Catalysed by uridine kinase: udk (PS1M3_33800).
  Uridine => UMP. GTP + Uridine <=> GDP + UMP (R00968, EC 2.7.1.48). Catalysed by uridine kinase: udk.
  CMP => Cytidine. CMP + H2O <=> Cytidine + Orthophosphate (R00511, EC 3.1.3.5, 3.1.3.-). Catalysed by 5'/3'-nucleotidase: surE; pyrimidine 5'-nucleotidase: yjjG.
  Cytidine => CMP. ATP + Cytidine <=> ADP + CMP (R00513, EC 2.7.1.48). Catalysed by uridine kinase: udk.
  CMP <=> CDP. ATP + CMP <=> ADP + CDP (R00512, EC 2.7.4.25). Catalysed by CMP/dCMP kinase: cmk (PS1M3_15150).
  Cytidine => CMP. GTP + Cytidine <=> GDP + CMP (R00517, EC 2.7.1.48). Catalysed by uridine kinase: udk.
  Cytidine => Uridine. Cytidine + H2O <=> Uridine + Ammonia (R01878, EC 3.5.4.5). Catalysed by cytidine deaminase: cdd (PS1M3_36470).
  dUMP => dUDP. ATP + dUMP <=> ADP + dUDP (R02098, EC 2.7.4.9). Catalysed by dTMP kinase: tmk.
  dUMP => Deoxyuridine. dUMP + H2O <=> Deoxyuridine + Orthophosphate (R02102, EC 3.1.3.5, 3.1.3.-). Catalysed by 5'/3'-nucleotidase: surE; pyrimidine 5'-nucleotidase: yjjG.
  Deoxyuridine => dUMP. ATP + Deoxyuridine <=> ADP + dUMP (R02099, EC 2.7.1.21). Catalysed by thymidine kinase: tdk (PS1M3_36230).
  dCMP => Deoxycytidine. dCMP + H2O <=> Deoxycytidine + Orthophosphate (R01664, EC 3.1.3.5, 3.1.3.-). Catalysed by 5'/3'-nucleotidase: surE; pyrimidine 5'-nucleotidase: yjjG.
  dCMP <=> dCDP. ATP + dCMP <=> ADP + dCDP (R01665, EC 2.7.4.25). Catalysed by CMP/dCMP kinase: cmk.
  Deoxycytidine => Deoxyuridine. Deoxycytidine + H2O <=> Deoxyuridine + Ammonia (R02485, EC 3.5.4.5). Catalysed by cytidine deaminase: cdd.
  dCTP => dUTP. dCTP + H2O <=> dUTP + Ammonia (R02325, EC 3.5.4.13). Catalysed by dCTP deaminase: dcd (PS1M3_13430).
  dTMP => Thymidine. dTMP + H2O <=> Thymidine + Orthophosphate (R01569, EC 3.1.3.5, 3.1.3.-). Catalysed by 5'/3'-nucleotidase: surE; pyrimidine 5'-nucleotidase: yjjG.
  Thymidine => dTMP. ATP + Thymidine <=> ADP + dTMP (R01567, EC 2.7.1.21). Catalysed by thymidine kinase: tdk.
  Inosine <=> IMP. ATP + Inosine <=> ADP + IMP (R01131, EC 2.7.1.73). Catalysed by inosine kinase: gsk (PS1M3_06330).
  Adenosine <=> Adenine. Adenosine + Orthophosphate <=> Adenine + alpha-D-Ribose 1-phosphate (R01561, EC 2.4.2.1). Catalysed by purine-nucleoside phosphorylase: deoD-2.
  Xanthosine 5'-phosphate => Xanthosine. Xanthosine 5'-phosphate + H2O <=> Xanthosine + Orthophosphate (R02719, EC 3.1.3.5). Catalysed by 5'/3'-nucleotidase: surE.
  Xanthosine <=> Xanthine. Xanthosine + Orthophosphate <=> Xanthine + alpha-D-Ribose 1-phosphate (R02297, EC 2.4.2.1). Catalysed by purine-nucleoside phosphorylase: deoD-2.
  Guanosine <=> GMP. ATP + Guanosine <=> ADP + GMP (R01228, EC 2.7.1.73). Catalysed by inosine kinase: gsk.
  XTP => Xanthosine 5'-phosphate. XTP + H2O <=> Xanthosine 5'-phosphate + Diphosphate (R02720, EC 3.6.1.66). Catalysed by XTP/dITP diphosphohydrolase: rdgB (PS1M3_27470).
  dIDP <=> dITP. ATP + dIDP <=> ADP + dITP (R03530, EC 2.7.4.6). Catalysed by nucleoside-diphosphate kinase: ndk.
  dITP => 2'-Deoxyinosine 5'-phosphate. dITP + H2O <=> 2'-Deoxyinosine 5'-phosphate + Diphosphate (R03531, EC 3.6.1.66). Catalysed by XTP/dITP diphosphohydrolase: rdgB.
  2'-Deoxyinosine 5'-phosphate => Deoxyinosine. 2'-Deoxyinosine 5'-phosphate + H2O <=> Deoxyinosine + Orthophosphate (R12958, EC 3.1.3.5). Catalysed by 5'/3'-nucleotidase: surE.
  Deoxyinosine <=> Hypoxanthine. Deoxyinosine + Orthophosphate <=> Hypoxanthine + 2-Deoxy-D-ribose 1-phosphate (R02748, EC 2.4.2.1). Catalysed by purine-nucleoside phosphorylase: deoD-2.
  IDP <=> ITP. ATP + IDP <=> ADP + ITP (R00722, EC 2.7.4.6). Catalysed by nucleoside-diphosphate kinase: ndk.
  dAMP <=> dADP. ATP + dAMP <=> ADP + dADP (R01547, EC 2.7.4.3). Catalysed by adenylate kinase: adk.
  dAMP => Deoxyadenosine. dAMP + H2O <=> Deoxyadenosine + Orthophosphate (R02088, EC 3.1.3.5). Catalysed by 5'/3'-nucleotidase: surE.
  Deoxyadenosine => Deoxyinosine. Deoxyadenosine + H2O <=> Deoxyinosine + Ammonia (R02556, EC 3.5.4.4). Catalysed by adenosine deaminase: add.
  Deoxyadenosine <=> Adenine. Deoxyadenosine + Orthophosphate <=> Adenine + 2-Deoxy-D-ribose 1-phosphate (R02557, EC 2.4.2.1). Catalysed by purine-nucleoside phosphorylase: deoD-2.

[Modules complete in this genome]
  Adenine ribonucleotide biosynthesis, IMP => ADP,ATP (M00049)
  Guanine ribonucleotide biosynthesis, IMP => GDP,GTP (M00050)
  Pyrimidine ribonucleotide biosynthesis, UMP => UDP/UTP,CDP/CTP (M00052)
